1262736.0 (lanl/friendlyNets): Fatty acid biosynthesis
Organism: Bacteroides sp. CAG:144
36 reactions and 14 genes.
The model file names no subsystems; reactions are grouped by the subsystem or pathway that their identifiers have in BiGG, VMH, KEGG or MetaCyc, so a group may be only a fragment of its pathway.

reaction | equation | compartment | EC | gene rule | PMID
(3R)-3-Hydroxybutanoyl-[acyl-carrier-protein] hydro-lyase | (R)-3-Hydroxyoctanoyl-[acyl-carrier protein] <=> (2E)-Octenoyl-[acp] + H2O | cytosol | 2.3.1.85, 2.3.1.86, 4.2.1.58 | CDA21815.1 | -
Octanoyl-[acyl-carrier protein]:malonyl-CoA C-acyltransferase(decarboxylating, oxoacyl- and enoyl-reducing) | NADH + H+ + (2E)-Octenoyl-[acp] => NAD + Octanoyl-ACP | cytosol | 1.3.1.9, 2.3.1.86 | CDA22311.1 | -
fatty-acyl-ACP hydrolase | Octanoyl-ACP + H2O => octanoate + H+ + ACP | cytosol | 3.1.2.-, 3.1.2.14 | CDA21232.1 | -
[Acyl-carrier-protein] acetyltransferase | hexadecanoyl-acp + CoA + H+ <=> Palmitoyl-CoA + ACP | cytosol | - | CDA21084.1 | -
Malonyl-CoA:[acyl-carrier-protein] S-malonyltransferase | H+ + Malonyl-CoA + ACP <=> CoA + Malonyl-acyl-carrierprotein- | cytosol | 2.3.1.39, 2.3.1.85, 2.3.1.86 | CDA21036.1 or CDA21084.1 | -
butyryl-[acyl-carrier protein]:malonyl-[acyl-carrier-protein] C-acyltransferase (decarboxylating) | Butyryl-ACP + Malonyl-acyl-carrierprotein- => 3-Oxohexanoyl-[acp] + CO2 + ACP | cytosol | 2.3.1.179, 2.3.1.180, 2.3.1.41 | CDA21035.1 | -
(3R)-3-Hydroxyhexanoyl-[acyl-carrier-protein]:NADP+ oxidoreductase | D-3-Hydroxyhexanoyl-[acp] + NADP <=> NADPH + 3-Oxohexanoyl-[acp] | cytosol | 1.1.1.100, 2.3.1.85, 2.3.1.86 | CDA22495.1 | -
acetyl-CoA:[acyl-carrier-protein] S-acetyltransferase | Acetyl-CoA + ACP <=> CoA + Acetyl-ACP | cytosol | 2.3.1.179, 2.3.1.180, 2.3.1.38 | CDA21036.1 | -
Acyl-[acyl-carrier-protein]:malonyl-[acyl-carrier-protein] C-acyltransferase (decarboxylating) | Acetyl-ACP + Malonyl-acyl-carrierprotein- => CO2 + Acetoacetyl-ACP + ACP | cytosol | 2.3.1.179, 2.3.1.180, 2.3.1.41 | CDA21035.1 | -
(3R)-3-Hydroxybutanoyl-[acyl-carrier protein]:NADP+ oxidoreductase | NADP + (R)-3-Hydroxybutanoyl-[acyl-carrier protein] <=> NADPH + Acetoacetyl-ACP | cytosol | 1.1.1.100, 2.3.1.85, 2.3.1.86 | CDA22495.1 | -
hexanoyl-[acyl-carrier protein]:malonyl-[acyl-carrier-protein] C-acyltransferase (decarboxylating) | Hexanoyl-ACP + H+ + Malonyl-acyl-carrierprotein- => 3-oxooctanoyl-acp + CO2 + ACP | cytosol | 2.3.1.179, 2.3.1.180, 2.3.1.41 | CDA21035.1 | -
(3R)-3-Hydroxyoctanoyl-[acyl-carrier-protein]:NADP+ oxidoreductase | NADP + (R)-3-Hydroxyoctanoyl-[acyl-carrier protein] <=> NADPH + H+ + 3-oxooctanoyl-acp | cytosol | 1.1.1.100, 2.3.1.85, 2.3.1.86 | CDA22495.1 | -
FabH | Acetyl-CoA + Malonyl-acyl-carrierprotein- => Acetoacetyl-ACP + CoA + CO2 | cytosol | 2.3.1.180 | CDA22297.1 | -
Decanoyl-[acyl-carrier protein]:malonyl-[acyl-carrier-protein] C-acyltransferase (decarboxylating) | Decanoyl-ACP + Malonyl-acyl-carrierprotein- => 3-oxododecanoyl-acp + CO2 + ACP | cytosol | 2.3.1.179, 2.3.1.180, 2.3.1.41 | CDA21035.1 | -
(3R)-3-Hydroxydodecanoyl-[acyl-carrier-protein]:NADP+ oxidoreductase | D-3-Hydroxydodecanoyl-[acp] + NADP <=> NADPH + 3-oxododecanoyl-acp | cytosol | 1.1.1.100, 2.3.1.85, 2.3.1.86 | CDA22495.1 | -
dodecanoyl-[acyl-carrier-protein]:malonyl-[acyl-carrier-protein] C-acyltransferase (decarboxylating) | Dodecanoyl-ACP + Malonyl-acyl-carrierprotein- => 3-oxotetradecanoyl-acp + CO2 + ACP | cytosol | 2.3.1.179, 2.3.1.180, 2.3.1.41 | CDA21035.1 | -
(3R)-3-Hydroxytetradecanoyl-[acyl-carrier-protein]:NADP+ oxidoreductase | NADP + HMA <=> NADPH + 3-oxotetradecanoyl-acp | cytosol | 1.1.1.100, 2.3.1.85, 2.3.1.86 | CDA22495.1 | -
Tetradecanoyl-[acyl-carrier protein]:malonyl-[acyl-carrier-protein] C-acyltransferase (decarboxylating) | Myristoyl-ACP + Malonyl-acyl-carrierprotein- => CO2 + 3-oxohexadecanoyl-acp + ACP | cytosol | 2.3.1.179, 2.3.1.180, 2.3.1.41 | CDA21035.1 | -
(3R)-3-Hydroxypalmitoyl-[acyl-carrier-protein]:NADP+ oxidoreductase | R-3-hydroxypalmitoyl-acyl-carrierprotein- + NADP <=> 3-oxohexadecanoyl-acp + NADPH | cytosol | 1.1.1.100, 2.3.1.85, 2.3.1.86 | CDA22495.1 | -
Octanoyl-[acyl-carrier protein]:malonyl-[acyl-carrier-protein] C-acyltransferase (decarboxylating) | Octanoyl-ACP + Malonyl-acyl-carrierprotein- => CO2 + 3-oxodecanoyl-acp + ACP | cytosol | 2.3.1.179, 2.3.1.180, 2.3.1.41 | CDA21035.1 | -
(3R)-3-Hydroxydecanoyl-[acyl-carrier-protein]:NADP+ oxidoreductase | (R)-3-Hydroxydecanoyl-[acyl-carrier protein] + NADP <=> 3-oxodecanoyl-acp + NADPH + H+ | cytosol | 1.1.1.100, 2.3.1.85, 2.3.1.86 | CDA22495.1 | -
(3R)-3-Hydroxybutanoyl-[acyl-carrier-protein] hydro-lyase | (R)-3-Hydroxybutanoyl-[acyl-carrier protein] <=> But-2-enoyl-[acyl-carrier protein] + H2O | cytosol | 4.2.1.58 | CDA21815.1 | -
Butyryl-[acyl-carrier protein]:malonyl-CoA C-acyltransferase(decarboxylating, oxoacyl- and enoyl-reducing) | NADH + 2 H+ + But-2-enoyl-[acyl-carrier protein] => NAD + Butyryl-ACP | cytosol | 1.3.1.9, 2.3.1.86 | CDA22311.1 | -
Decanoyl-[acyl-carrier protein]:malonyl-CoA C-acyltransferase(decarboxylating, oxoacyl- and enoyl-reducing) | (2E)-Decenoyl-[acp] + NADH + 2 H+ => NAD + Decanoyl-ACP | cytosol | 1.3.1.9, 2.3.1.86 | CDA22311.1 | -
fatty-acyl-ACP hydrolase | H2O + Decanoyl-ACP => Decanoate + H+ + ACP | cytosol | 3.1.2.-, 3.1.2.14 | CDA21232.1 | -
(3R)-3-Hydroxybutanoyl-[acyl-carrier-protein] hydro-lyase | D-3-Hydroxyhexanoyl-[acp] <=> (2E)-Hexenoyl-[acp] + H2O | cytosol | 2.3.1.85, 2.3.1.86, 4.2.1.58 | CDA21815.1 | -
Hexanoyl-[acyl-carrier protein]:malonyl-CoA C-acyltransferase(decarboxylating, oxoacyl- and enoyl-reducing) | NADH + H+ + (2E)-Hexenoyl-[acp] => NAD + Hexanoyl-ACP | cytosol | 1.3.1.9, 2.3.1.86 | CDA22311.1 | -
(3R)-3-Hydroxybutanoyl-[acyl-carrier-protein] hydro-lyase | D-3-Hydroxydodecanoyl-[acp] <=> H2O + (2E)-Dodecenoyl-[acp] | cytosol | 2.3.1.85, 2.3.1.86, 4.2.1.58 | CDA21815.1 | -
Dodecanoyl-[acyl-carrier protein]:malonyl-CoA C-acyltransferase(decarboxylating, oxoacyl- and enoyl-reducing) | (2E)-Dodecenoyl-[acp] + NADH + 2 H+ => Dodecanoyl-ACP + NAD | cytosol | 1.3.1.9, 2.3.1.86 | CDA22311.1 | -
Dodecanoyl-[acyl-carrier-protein] hydrolase | H2O + Dodecanoyl-ACP => H+ + ddca + ACP | cytosol | 3.1.2.14, 3.1.2.21 | CDA21232.1 | -
Acetyl-CoA:carbon-dioxide ligase (ADP-forming) | ATP + Acetyl-CoA + H2CO3 => ADP + Phosphate + H+ + Malonyl-CoA | cytosol | 6.4.1.2 | CDA21434.1 or CDA22185.1 or CDA22186.1 or CDA22186.1 | -
Tetradecanoyl-[acyl-carrier protein]:malonyl-CoA C-acyltransferase(decarboxylating, oxoacyl- and enoyl-reducing) | (2E)-Tetradecenoyl-[acp] + NADH + 2 H+ => NAD + Myristoyl-ACP | cytosol | 1.3.1.9, 2.3.1.86 | CDA22311.1 | -
(3R)-3-Hydroxypalmitoyl-[acyl-carrier-protein] hydro-lyase | R-3-hydroxypalmitoyl-acyl-carrierprotein- <=> H2O + (2E)-Hexadecenoyl-[acp] | cytosol | 2.3.1.85, 2.3.1.86, 4.2.1.61 | CDA21815.1 | -
Hexadecanoyl-[acyl-carrier protein]:malonyl-CoA C-acyltransferase(decarboxylating, oxoacyl- and enoyl-reducing) | (2E)-Hexadecenoyl-[acp] + NADH + H+ => NAD + hexadecanoyl-acp | cytosol | 1.3.1.9, 2.3.1.86 | CDA22311.1 | -
Oleoyl-[acyl-carrier-protein] hydrolase | H2O + hexadecanoyl-acp => Palmitate + ACP | cytosol | 2.3.1.85, 3.1.2.14 | CDA21232.1 | -
Palmitate:CoA ligase (AMP-forming) | ATP + CoA + Palmitate => PPi + AMP + H+ + Palmitoyl-CoA | cytosol | 6.2.1.3 | CDA21546.1 or CDA21443.1 or CDA20913.1 | -

Genes: CDA21815.1, CDA21035.1, CDA22311.1, CDA22297.1, CDA21084.1, CDA22495.1, CDA21232.1, CDA21036.1, CDA21546.1, CDA21443.1, CDA20913.1, CDA21434.1, CDA22185.1, CDA22186.1